Pathway: Metabolic pathways - Bombus bifarius (two-form bumblebee) (part 4 of 9)
KEGG pathway bbif01100
Organism: Bombus bifarius (two-form bumblebee) (Eukaryotes > Animals > Insects > Hymenoptera)
The steps and any description are KEGG's general ones. This genome's genes are matched to them by orthology.

## N-glycan precursor biosynthesis (module M00055, partly present)
15. (Glc)2 (GlcNAc)2 (Man)9 (PP-Dol)1 <=> (Glc)3 (GlcNAc)2 (Man)9 (PP-Dol)1. Dolichyl D-glucosyl phosphate + G10599 <=> Dolichyl phosphate + G00008 (R06264, EC 2.4.1.256). Catalysed by alpha-1,2-glucosyltransferase: Alg10 (117214044).

## Lysine degradation, lysine => saccharopine => acetoacetyl-CoA (module M00032, partly present)
1. L-Lysine <=> N6-(L-1,3-Dicarboxypropyl)-L-lysine. N6-(L-1,3-Dicarboxypropyl)-L-lysine + NADP+ + H2O <=> L-Lysine + 2-Oxoglutarate + NADPH + H+ (R00716, EC 1.5.1.8). Catalysed by alpha-aminoadipic semialdehyde synthase: LKRSDH (117214583).
2. N6-(L-1,3-Dicarboxypropyl)-L-lysine <=> L-2-Aminoadipate 6-semialdehyde. N6-(L-1,3-Dicarboxypropyl)-L-lysine + NAD+ + H2O <=> L-Glutamate + L-2-Aminoadipate 6-semialdehyde + NADH + H+ (R02313, EC 1.5.1.9). Catalysed by alpha-aminoadipic semialdehyde synthase: LKRSDH.
3. L-2-Aminoadipate 6-semialdehyde <=> L-2-Aminoadipate. L-2-Aminoadipate 6-semialdehyde + NAD+ + H2O <=> L-2-Aminoadipate + NADH + H+ (R03102, EC 1.2.1.31). Catalysed by aldehyde dehydrogenase family 7 member A1: Aldh7A1 (117204862). Alternatively: L-2-Aminoadipate 6-semialdehyde + NADP+ + H2O <=> L-2-Aminoadipate + NADPH + H+ (R03103, EC 1.2.1.31). Catalysed by aldehyde dehydrogenase family 7 member A1: Aldh7A1.
4. L-2-Aminoadipate <=> 2-Oxoadipate. L-2-Aminoadipate + 2-Oxoglutarate <=> 2-Oxoadipate + L-Glutamate (R01939, EC 2.6.1.39). Catalysed by kynurenine/2-aminoadipate aminotransferase: 117204194, 117210812.
5. 2-Oxoadipate + Enzyme N6-(lipoyl)lysine => [Dihydrolipoyllysine-residue succinyltransferase] S-glutaryldihydrolipoyllysine. 2-Oxoadipate + Enzyme N6-(lipoyl)lysine <=> [Dihydrolipoyllysine-residue succinyltransferase] S-glutaryldihydrolipoyllysine + CO2 (R01940, EC 1.2.4.-). Catalysed by 2-oxoadipate dehydrogenase E1 component: 117205190. Alternatively: 2-Oxoadipate + Thiamin diphosphate <=> 4-Carboxy-1-hydroxybutyryl-ThPP + CO2 (R13166, EC 1.2.4.-). Catalysed by 2-oxoadipate dehydrogenase E1 component: 117205190. Then: 4-Carboxy-1-hydroxybutyryl-ThPP + Enzyme N6-(lipoyl)lysine <=> [Dihydrolipoyllysine-residue succinyltransferase] S-glutaryldihydrolipoyllysine + Thiamin diphosphate (R13167, EC 1.2.4.-). Catalysed by 2-oxoadipate dehydrogenase E1 component: 117205190.
6. [Dihydrolipoyllysine-residue succinyltransferase] S-glutaryldihydrolipoyllysine => Glutaryl-CoA. Glutaryl-CoA + Enzyme N6-(dihydrolipoyl)lysine <=> CoA + [Dihydrolipoyllysine-residue succinyltransferase] S-glutaryldihydrolipoyllysine (R02571, EC 2.3.1.61). Catalysed by 2-oxoglutarate dehydrogenase E2 component (dihydrolipoamide succinyltransferase): 117213076.
* Alternative to steps 5-6: 2-Oxoadipate <=> Glutaryl-CoA. 2-Oxoadipate + CoA + NAD+ <=> Glutaryl-CoA + CO2 + NADH + H+ (R01933, EC 1.2.1.-). Catalysed by dihydrolipoyl dehydrogenase: 117210034; 2-oxoglutarate dehydrogenase E2 component (dihydrolipoamide succinyltransferase): 117213076; 2-oxoadipate dehydrogenase E1 component: 117205190.
7. New starting compound: Enzyme N6-(dihydrolipoyl)lysine <=> Enzyme N6-(lipoyl)lysine. Reaction R07618 (117210034), as in step 6 of module M00009.
8. From the product of step 6: Glutaryl-CoA <=> Crotonoyl-CoA. Glutaryl-CoA + Electron-transferring flavoprotein <=> Crotonoyl-CoA + Reduced electron-transferring flavoprotein + CO2 (R02488, EC 1.3.8.6). Catalysed by glutaryl-CoA dehydrogenase: 117212598.
9. Crotonoyl-CoA <=> (S)-3-Hydroxybutanoyl-CoA. Reaction R03026 (Echs1, Mtpalpha), as in step 26 of module M00087.
10. (S)-3-Hydroxybutanoyl-CoA <=> Acetoacetyl-CoA. Reaction R01975. No gene is listed for this step.

## GPI-anchor biosynthesis, core oligosaccharide (module M00065, partly present)
1. 1-Phosphatidyl-D-myo-inositol <=> (GlcNAc)1 (Ino-P)1. UDP-N-acetyl-D-glucosamine + 1-Phosphatidyl-D-myo-inositol <=> UDP + G00143 (R05916, EC 2.4.1.198). Catalysed by phosphatidylinositol N-acetylglucosaminyltransferase subunit A: PIG-A (117217002); phosphatidylinositol N-acetylglucosaminyltransferase subunit C: PIG-C (117213499); phosphatidylinositol N-acetylglucosaminyltransferase subunit Q: PIG-Q (117211543); phosphatidylinositol N-acetylglucosaminyltransferase subunit P: PIG-P (117210101).
2. (GlcNAc)1 (Ino-P)1 <=> (GlcN)1 (Ino-P)1. G00143 + H2O <=> G00144 + Acetate (R05917, EC 3.5.1.89). Catalysed by N-acetylglucosaminylphosphatidylinositol deacetylase: PIG-L (117206532).
3. (GlcN)1 (Ino-P)1 <=> (GlcN)1 (Ino(acyl)-P)1. G00144 + Palmitoyl-CoA <=> G00145 + CoA (R05918, EC 2.3.-.-). Catalysed by glucosaminylphosphatidylinositol acyltransferase: 117216545.
4. (GlcN)1 (Ino(acyl)-P)1 <=> (GlcN)1 (Ino(acyl)-P)1 (Man)1. Dolichyl phosphate D-mannose + G00145 <=> Dolichyl phosphate + G00146 (R05919, EC 2.4.1.-). Catalysed by GPI mannosyltransferase 1 subunit M: PIG-M (117206846); GPI mannosyltransferase 1 subunit X: 117207774.
5. (GlcN)1 (Ino(acyl)-P)1 (Man)1 <=> (GlcN)1 (Ino(acyl)-P)1 (Man)2. G00146 + Dolichyl phosphate D-mannose <=> G13128 + Dolichyl phosphate (R12350, EC 2.4.1.-). Catalysed by GPI mannosyltransferase 2: 117214677.
6. (GlcN)1 (Ino(acyl)-P)1 (Man)2 <=> (GlcN)1 (Ino(acyl)-P)1 (Man)2 (EtN)1 (P)1. G13128 + Phosphatidylethanolamine <=> G00148 + 1,2-Diacyl-sn-glycerol (R12351, EC 2.7.-.-). Catalysed by GPI ethanolamine phosphate transferase 1: 117213096.
7. (GlcN)1 (Ino(acyl)-P)1 (Man)2 (EtN)1 (P)1 <=> (GlcN)1 (Ino(acyl)-P)1 (Man)3 (EtN)1 (P)1. Dolichyl phosphate D-mannose + G00148 <=> Dolichyl phosphate + G00149 (R05922, EC 2.4.1.-). Catalysed by GPI mannosyltransferase 3: PIG-B (117204168).
8. (GlcN)1 (Ino(acyl)-P)1 (Man)3 (EtN)1 (P)1 <=> (GlcN)1 (Ino(acyl)-P)1 (Man)3 (EtN)2 (P)2. Phosphatidylethanolamine + G00149 <=> 1,2-Diacyl-sn-glycerol + G13044 (R08107, EC 2.7.-.-). Catalysed by GPI ethanolamine phosphate transferase 2/3 subunit F: PIG-F (117212189); GPI ethanolamine phosphate transferase 3 subunit O: PIG-O (117209122).
9. (GlcN)1 (Ino(acyl)-P)1 (Man)3 (EtN)2 (P)2 <=> (GlcN)1 (Ino(acyl)-P)1 (Man)3 (EtN)3 (P)3. Phosphatidylethanolamine + G13044 <=> 1,2-Diacyl-sn-glycerol + G13152 (R12702, EC 2.7.-.-). Catalysed by GPI ethanolamine phosphate transferase 2/3 subunit F: PIG-F; ethanolamine phosphate transferase 2 subunit G: PIG-G (117209955).

## Photorespiration (module M00532, partly present)
1. D-Ribulose 1,5-bisphosphate <=> 2-Phosphoglycolate + 3-Phospho-D-glycerate. Reaction R03140. No gene is listed for this step.
2. 2-Phosphoglycolate <=> Glycolate. 2-Phosphoglycolate + H2O <=> Glycolate + Orthophosphate (R01334, EC 3.1.3.18). Catalysed by phosphoglycolate phosphatase: 117213813.
3. Glycolate + Oxygen <=> Glyoxylate + Hydrogen peroxide (R00475, EC 1.1.3.15). Catalysed by (S)-2-hydroxy-acid oxidase: Hao (117205361).
4. Hydrogen peroxide => Oxygen. 2 Hydrogen peroxide <=> Oxygen + 2 H2O (R00009, EC 1.11.1.6). Catalysed by catalase: Cat (117214735).
5. From the product of step 3: Glyoxylate + L-Glutamate <=> 2-Oxoglutarate + Glycine. Glycine + 2-Oxoglutarate <=> Glyoxylate + L-Glutamate (R00372, EC 2.6.1.44). Catalysed by alanine-glyoxylate transaminase / (R)-3-amino-2-methylpropionate-pyruvate transaminase: 117214042; alanine-glyoxylate transaminase / serine-glyoxylate transaminase / serine-pyruvate transaminase: Agxt (117208949).
* Alternative to step 5: Glyoxylate <=> Glycine. L-Alanine + Glyoxylate <=> Pyruvate + Glycine (R00369, EC 2.6.1.44). Catalysed by alanine-glyoxylate transaminase / (R)-3-amino-2-methylpropionate-pyruvate transaminase: 117214042; alanine-glyoxylate transaminase / serine-glyoxylate transaminase / serine-pyruvate transaminase: Agxt.
6. Glycine <=> L-Serine. Reaction R00945 (Shmt), as in step 1 of module M00141.
7. L-Serine + Glyoxylate <=> Hydroxypyruvate + Glycine (R00588, EC 2.6.1.45). Catalysed by alanine-glyoxylate transaminase / serine-glyoxylate transaminase / serine-pyruvate transaminase: Agxt.
8. Hydroxypyruvate <=> D-Glycerate. D-Glycerate + NAD+ <=> Hydroxypyruvate + NADH + H+ (R01388, EC 1.1.1.81). Catalysed by glyoxylate/hydroxypyruvate reductase: 117208755, 117210271. Alternatively: D-Glycerate + NADP+ <=> Hydroxypyruvate + NADPH + H+ (R01392, EC 1.1.1.79, 1.1.1.81). Catalysed by glyoxylate/hydroxypyruvate reductase: 117208755, 117210271.
9. D-Glycerate <=> 3-Phospho-D-glycerate. Reaction R01514. No gene is listed for this step.
10. From the product of step 7: Glycine <=> Ammonia. Reaction R01221 (117216970, 117210034, 117205790, ppl), as in step 4 of module M00621.

## Tetrahydrofolate biosynthesis, GTP => THF (module M00126, partly present)
1. GTP <=> Formamidopyrimidine nucleoside triphosphate. Reaction R00428 (Pu), as in step 1 of module M00842.
2. Formamidopyrimidine nucleoside triphosphate <=> 2,5-Diaminopyrimidine nucleoside triphosphate. Reaction R05046 (Pu), as in step 2 of module M00842.
3. 2,5-Diaminopyrimidine nucleoside triphosphate <=> 2,5-Diamino-6-(5'-triphosphoryl-3',4'-trihydroxy-2'-oxopentyl)-amino-4-oxopyrimidine. Reaction R05048 (Pu), as in step 3 of module M00842.
4. 2,5-Diamino-6-(5'-triphosphoryl-3',4'-trihydroxy-2'-oxopentyl)-amino-4-oxopyrimidine <=> 7,8-Dihydroneopterin 3'-triphosphate. Reaction R04639 (Pu), as in step 4 of module M00842.
5. 7,8-Dihydroneopterin 3'-triphosphate <=> Dihydroneopterin phosphate. Reaction R04638. No gene is listed for this step.
6. Dihydroneopterin phosphate <=> 7,8-Dihydroneopterin. Reaction R04621. No gene is listed for this step.
* Alternative to steps 5-6: 7,8-Dihydroneopterin 3'-triphosphate <=> 7,8-Dihydroneopterin. 7,8-Dihydroneopterin 3'-triphosphate + 3 H2O <=> 7,8-Dihydroneopterin + 3 Orthophosphate (R04620, EC 3.1.3.1). Catalysed by alkaline phosphatase: 117208378, 117208504, 117208724.
7. 7,8-Dihydroneopterin <=> 6-(Hydroxymethyl)-7,8-dihydropterin. Reaction R03504. No gene is listed for this step.
8. 6-(Hydroxymethyl)-7,8-dihydropterin <=> 6-Hydroxymethyl-7,8-dihydropterin diphosphate. Reaction R03503. No gene is listed for this step.
9. From the product of step 7: 6-(Hydroxymethyl)-7,8-dihydropterin <=> Dihydropteroate. Reaction R03066. No gene is listed for this step.
10. From the product of step 8: 6-Hydroxymethyl-7,8-dihydropterin diphosphate <=> Dihydropteroate. Reaction R03067. No gene is listed for this step.
11. Dihydropteroate <=> Dihydrofolate. ATP + Dihydropteroate + L-Glutamate <=> ADP + Orthophosphate + Dihydrofolate (R02237, EC 6.3.2.17). Catalysed by folylpolyglutamate synthase: Fpgs1 (117205928).
12. Dihydrofolate <=> Tetrahydrofolate. Tetrahydrofolate + NAD+ <=> Dihydrofolate + NADH + H+ (R00936, EC 1.5.1.3). Catalysed by dihydrofolate reductase: Dhfr (117216519). Alternatively: Tetrahydrofolate + NADP+ <=> Dihydrofolate + NADPH + H+ (R00939, EC 1.5.1.3). Catalysed by dihydrofolate reductase: Dhfr.

## Methionine salvage pathway (module M00034, partly present)
1. L-Methionine <=> S-Adenosyl-L-methionine. Reaction R00177 (Sam-S), as in step 1 of module M00035.
2. S-Adenosyl-L-methionine <=> S-Adenosylmethioninamine. S-Adenosyl-L-methionine + H+ <=> S-Adenosylmethioninamine + CO2 (R00178, EC 4.1.1.50). Catalysed by S-adenosylmethionine decarboxylase: SamDC (117211448).
3. S-Adenosylmethioninamine <=> 5'-Methylthioadenosine. S-Adenosylmethioninamine + Putrescine <=> 5'-Methylthioadenosine + Spermidine (R01920, EC 2.5.1.16). Catalysed by spermidine synthase: SpdS (117213512).
4. 5'-Methylthioadenosine <=> 5-Methylthio-D-ribose. Reaction R01401. No gene is listed for this step.
5. 5-Methylthio-D-ribose <=> S-Methyl-5-thio-D-ribose 1-phosphate. Reaction R04143. No gene is listed for this step.
* Alternative to steps 4-5: 5'-Methylthioadenosine <=> S-Methyl-5-thio-D-ribose 1-phosphate. 5'-Methylthioadenosine + Orthophosphate <=> Adenine + S-Methyl-5-thio-D-ribose 1-phosphate (R01402, EC 2.4.2.28). Catalysed by 5'-methylthioadenosine phosphorylase: 117205423.
6. S-Methyl-5-thio-D-ribose 1-phosphate <=> S-Methyl-5-thio-D-ribulose 1-phosphate (R04420, EC 5.3.1.23). Catalysed by methylthioribose-1-phosphate isomerase: 117204949.
7. S-Methyl-5-thio-D-ribulose 1-phosphate <=> 2,3-Diketo-5-methylthiopentyl-1-phosphate. S-Methyl-5-thio-D-ribulose 1-phosphate <=> 2,3-Diketo-5-methylthiopentyl-1-phosphate + H2O (R07392, EC 4.2.1.109). Catalysed by methylthioribulose-1-phosphate dehydratase: 117210802.
8. 2,3-Diketo-5-methylthiopentyl-1-phosphate <=> 2-Hydroxy-3-keto-5-methylthiopentenyl-1-phosphate. Reaction R07393. No gene is listed for this step.
9. 2-Hydroxy-3-keto-5-methylthiopentenyl-1-phosphate <=> 1,2-Dihydroxy-5-(methylthio)pent-1-en-3-one. Reaction R07394. No gene is listed for this step.
10. 1,2-Dihydroxy-5-(methylthio)pent-1-en-3-one <=> 4-Methylthio-2-oxobutanoic acid. 1,2-Dihydroxy-5-(methylthio)pent-1-en-3-one + Oxygen <=> 4-Methylthio-2-oxobutanoic acid + Formate (R07364, EC 1.13.11.54). Catalysed by 1,2-dihydroxy-3-keto-5-methylthiopentene dioxygenase: Adi1 (117205696).
11. 4-Methylthio-2-oxobutanoic acid <=> L-Methionine. 4-Methylthio-2-oxobutanoic acid + L-Glutamate <=> L-Methionine + 2-Oxoglutarate (R07396, EC 2.6.1.5). Catalysed by tyrosine aminotransferase: Tat.

## Heparan sulfate degradation (module M00078, partly present)
1. Heparan sulfate <=> (GlcA)2 (GlcN)1 (GlcNAc)1 (LIdoA)1 (S)4. Heparan sulfate + H2O <=> Heparan sulfate + G13034 (R07811, EC 3.2.1.166). Catalysed by heparanase: 117209398.
2. (GlcA)2 (GlcN)1 (GlcNAc)1 (LIdoA)1 (S)4 <=> (GlcA)2 (GlcN)1 (GlcNAc)1 (LIdoA)1 (S)3. G13034 + H2O <=> G13035 + Sulfate (R07812, EC 3.1.6.13). Catalysed by iduronate 2-sulfatase: Ids (117217264).
3. (GlcA)2 (GlcN)1 (GlcNAc)1 (LIdoA)1 (S)3 <=> (GlcA)2 (GlcN)1 (GlcNAc)1 (S)3. Reaction R07813. No gene is listed for this step.
4. (GlcA)2 (GlcN)1 (GlcNAc)1 (S)3 <=> (GlcA)2 (GlcN)1 (GlcNAc)1 (S)2. G13036 + H2O <=> G13037 + Sulfate (R07814, EC 3.10.1.1). Catalysed by N-sulfoglucosamine sulfohydrolase: Sgsh (117213718).
5. (GlcA)2 (GlcN)1 (GlcNAc)1 (S)2 <=> (GlcA)2 (GlcNAc)2 (S)2. Acetyl-CoA + G13037 <=> CoA + G13038 (R07815, EC 2.3.1.78). Catalysed by heparan-alpha-glucosaminide N-acetyltransferase: 117211120, 117211127.
6. (GlcA)2 (GlcNAc)2 (S)2 <=> (GlcA)2 (GlcNAc)1 (S)2. G13038 + H2O <=> G13039 + N-Acetyl-D-glucosamine (R07816, EC 3.2.1.50). Catalysed by alpha-N-acetylglucosaminidase: Naglu (117216832).
7. (GlcA)2 (GlcNAc)1 (S)2 <=> (GlcA)2 (GlcNAc)1 (S)1. Reaction R07817. No gene is listed for this step.
8. (GlcA)2 (GlcNAc)1 (S)1 <=> (GlcA)1 (GlcNAc)1 (S)1. G13040 + H2O <=> G09660 + D-Glucuronate (R07818, EC 3.2.1.31). Catalysed by beta-glucuronidase: 117207880.
9. (GlcA)1 (GlcNAc)1 (S)1 <=> (GlcA)1 (GlcNAc)1. G09660 + H2O <=> G02632 + Sulfate (R07819, EC 3.1.6.14). Catalysed by N-acetylglucosamine-6-sulfatase: 117213595.

## De novo pyrimidine biosynthesis, glutamine (+ PRPP) => UMP (module M00051, partly present)
1. L-Glutamine <=> Carbamoyl phosphate. 2 ATP + L-Glutamine + HCO3- + H2O <=> 2 ADP + Orthophosphate + L-Glutamate + Carbamoyl phosphate (R00575, EC 6.3.5.5). Catalysed by carbamoyl-phosphate synthase / aspartate carbamoyltransferase / dihydroorotase: rudimentary (117216456).
2. Carbamoyl phosphate <=> N-Carbamoyl-L-aspartate. Carbamoyl phosphate + L-Aspartate <=> Orthophosphate + N-Carbamoyl-L-aspartate (R01397, EC 2.1.3.2). Catalysed by carbamoyl-phosphate synthase / aspartate carbamoyltransferase / dihydroorotase: rudimentary.
3. N-Carbamoyl-L-aspartate <=> (S)-Dihydroorotate. (S)-Dihydroorotate + H2O <=> N-Carbamoyl-L-aspartate (R01993, EC 3.5.2.3). Catalysed by carbamoyl-phosphate synthase / aspartate carbamoyltransferase / dihydroorotase: rudimentary.
4. (S)-Dihydroorotate <=> Orotate. (S)-Dihydroorotate + Quinone <=> Orotate + Hydroquinone (R01868, EC 1.3.5.2). Catalysed by dihydroorotate dehydrogenase: Dhod (117209852).
5. Orotate + 5-Phospho-alpha-D-ribose 1-diphosphate <=> Orotidine 5'-phosphate. Orotidine 5'-phosphate + Diphosphate <=> Orotate + 5-Phospho-alpha-D-ribose 1-diphosphate (R01870, EC 2.4.2.10). Catalysed by uridine monophosphate synthetase: r-l (117208482).
6. Orotidine 5'-phosphate <=> UMP. Orotidine 5'-phosphate <=> UMP + CO2 (R00965, EC 4.1.1.23). Catalysed by uridine monophosphate synthetase: r-l.

## beta-Oxidation, peroxisome, tri/dihydroxycholestanoyl-CoA => choloyl/chenodeoxycholoyl-CoA (module M00862, partly present)
1. (25S)-3alpha,7alpha,12alpha-Trihydroxy-5beta-cholestan-26-oyl-CoA <=> (24E)-3alpha,7alpha,12alpha-Trihydroxy-5beta-cholest-24-enoyl-CoA. Reaction R08735. No gene is listed for this step.
2. (24E)-3alpha,7alpha,12alpha-Trihydroxy-5beta-cholest-24-enoyl-CoA <=> (24R,25R)-3alpha,7alpha,12alpha,24-Tetrahydroxy-5beta-cholestanoyl-CoA. (24R,25R)-3alpha,7alpha,12alpha,24-Tetrahydroxy-5beta-cholestanoyl-CoA <=> (24E)-3alpha,7alpha,12alpha-Trihydroxy-5beta-cholest-24-enoyl-CoA + H2O (R04813, EC 4.2.1.107). Catalysed by (3R)-3-hydroxyacyl-CoA dehydrogenase / 3a,7a,12a-trihydroxy-5b-cholest-24-enoyl-CoA hydratase / enoyl-CoA hydratase 2: Mfe2.
3. (24R,25R)-3alpha,7alpha,12alpha,24-Tetrahydroxy-5beta-cholestanoyl-CoA <=> 3alpha,7alpha,12alpha-Trihydroxy-5beta-24-oxocholestanoyl-CoA. (24R,25R)-3alpha,7alpha,12alpha,24-Tetrahydroxy-5beta-cholestanoyl-CoA + NAD+ <=> 3alpha,7alpha,12alpha-Trihydroxy-5beta-24-oxocholestanoyl-CoA + NADH + H+ (R04812, EC 1.1.1.-). Catalysed by (3R)-3-hydroxyacyl-CoA dehydrogenase / 3a,7a,12a-trihydroxy-5b-cholest-24-enoyl-CoA hydratase / enoyl-CoA hydratase 2: Mfe2.
4. 3alpha,7alpha,12alpha-Trihydroxy-5beta-24-oxocholestanoyl-CoA <=> Choloyl-CoA. Propanoyl-CoA + Choloyl-CoA <=> CoA + 3alpha,7alpha,12alpha-Trihydroxy-5beta-24-oxocholestanoyl-CoA (R03719, EC 2.3.1.176). Catalysed by sterol carrier protein 2: ScpX.
5. New starting compound: (25S)-3alpha,7alpha-Dihydroxy-5beta-cholestanoyl-CoA <=> (24E)-3alpha,7alpha-Dihydroxy-5beta-cholest-24-enoyl-CoA. Reaction R08740. No gene is listed for this step.
6. (24E)-3alpha,7alpha-Dihydroxy-5beta-cholest-24-enoyl-CoA <=> (24R,25R)-3alpha,7alpha,24-Trihydroxy-5beta-cholestanoyl-CoA. (24E)-3alpha,7alpha-Dihydroxy-5beta-cholest-24-enoyl-CoA + H2O <=> (24R,25R)-3alpha,7alpha,24-Trihydroxy-5beta-cholestanoyl-CoA (R04809, EC 4.2.1.107). Catalysed by (3R)-3-hydroxyacyl-CoA dehydrogenase / 3a,7a,12a-trihydroxy-5b-cholest-24-enoyl-CoA hydratase / enoyl-CoA hydratase 2: Mfe2.
7. (24R,25R)-3alpha,7alpha,24-Trihydroxy-5beta-cholestanoyl-CoA <=> 3alpha,7alpha-Dihydroxy-5beta-24-oxocholestanoyl-CoA. (24R,25R)-3alpha,7alpha,24-Trihydroxy-5beta-cholestanoyl-CoA + NAD+ <=> 3alpha,7alpha-Dihydroxy-5beta-24-oxocholestanoyl-CoA + NADH + H+ (R04810, EC 1.1.1.-). Catalysed by (3R)-3-hydroxyacyl-CoA dehydrogenase / 3a,7a,12a-trihydroxy-5b-cholest-24-enoyl-CoA hydratase / enoyl-CoA hydratase 2: Mfe2.
8. 3alpha,7alpha-Dihydroxy-5beta-24-oxocholestanoyl-CoA <=> Chenodeoxycholoyl-CoA. Propanoyl-CoA + Chenodeoxycholoyl-CoA <=> CoA + 3alpha,7alpha-Dihydroxy-5beta-24-oxocholestanoyl-CoA (R04811, EC 2.3.1.176). Catalysed by sterol carrier protein 2: ScpX.

## Heme biosynthesis, bacteria, glutamyl-tRNA => coproporphyrin III => heme (module M00926, partly present)
1. L-Glutamyl-tRNA(Glu) <=> (S)-4-Amino-5-oxopentanoate. Reaction R04109. No gene is listed for this step.
2. (S)-4-Amino-5-oxopentanoate <=> 5-Aminolevulinate. Reaction R02272. No gene is listed for this step.
3. 5-Aminolevulinate <=> Porphobilinogen. Reaction R00036 (Pbgs), as in step 2 of module M00868.
4. Porphobilinogen <=> Hydroxymethylbilane. Reaction R00084 (l(3)02640), as in step 3 of module M00868.
5. Hydroxymethylbilane <=> Uroporphyrinogen III. Reaction R03165 (Uros1), as in step 4 of module M00868.
6. Uroporphyrinogen III <=> Coproporphyrinogen III. Reaction R03197 (Urod), as in step 5 of module M00868.
7. Coproporphyrinogen III <=> Coproporphyrin III. Coproporphyrinogen III + 3 Oxygen <=> Coproporphyrin III + 3 Hydrogen peroxide (R04178, EC 1.3.3.15). Catalysed by protoporphyrinogen/coproporphyrinogen III oxidase: Ppox.
8. Coproporphyrin III <=> Fe-coproporphyrin III. Fe-coproporphyrin III + 2 H+ <=> Coproporphyrin III + Fe2+ (R11329, EC 4.99.1.9). Catalysed by protoporphyrin/coproporphyrin ferrochelatase: FeCH.
9. Fe-coproporphyrin III <=> Heme. Reaction R11522. No gene is listed for this step.

## N-glycan biosynthesis, complex type (module M00075, partly present)
1. (GlcNAc)3 (Man)5 (Asn)1 <=> (GlcNAc)3 (Man)3 (Asn)1. G00013 + 2 H2O <=> G00014 + 2 alpha-D-Mannose (R05984, EC 3.2.1.114). Catalysed by alpha-mannosidase II: alpha-Man-IIa (117205087).
2. (GlcNAc)3 (Man)3 (Asn)1 <=> (GlcNAc)4 (Man)3 (Asn)1. UDP-N-acetyl-D-glucosamine + G00014 <=> UDP + G00015 (R05985, EC 2.4.1.143). Catalysed by alpha-1,6-mannosyl-glycoprotein beta-1,2-N-acetylglucosaminyltransferase: Mgat2 (117209822).
3. (GlcNAc)4 (Man)3 (Asn)1 <=> (GlcNAc)5 (Man)3 (Asn)1. UDP-N-acetyl-D-glucosamine + G00015 <=> UDP + G00019 (R05986, EC 2.4.1.144). Catalysed by beta-1,4-mannosyl-glycoprotein beta-1,4-N-acetylglucosaminyltransferase: Mgat3 (117213755).
4. From the product of step 2: (GlcNAc)4 (Man)3 (Asn)1 <=> (GlcNAc)5 (Man)3 (Asn)1. UDP-N-acetyl-D-glucosamine + G00015 <=> UDP + G00020 (R05987, EC 2.4.1.145). Catalysed by alpha-1,3-mannosylglycoprotein beta-1,4-N-acetylglucosaminyltransferase A/B: Mgat4a (117210164).
5. (GlcNAc)5 (Man)3 (Asn)1 <=> (GlcNAc)6 (Man)3 (Asn)1. Reaction R05991. No gene is listed for this step.
6. (GlcNAc)6 (Man)3 (Asn)1 <=> (GlcNAc)7 (Man)3 (Asn)1. Reaction R05992. No gene is listed for this step.
7. From the product of step 2: (GlcNAc)4 (Man)3 (Asn)1 <=> Core fucose. GDP-L-fucose + G00015 <=> GDP + Core fucose (R05988, EC 2.4.1.68). Catalysed by glycoprotein 6-alpha-L-fucosyltransferase: FucT6 (117214414).
8. Core fucose <=> (Gal)2 (GlcNAc)4 (LFuc)1 (Man)3 (Asn)1. Reaction R05989. No gene is listed for this step.
9. (Gal)2 (GlcNAc)4 (LFuc)1 (Man)3 (Asn)1 <=> DS 3. Reaction R05990. No gene is listed for this step.

## Pyrimidine deoxyribonucleotide biosynthesis, UDP => dTTP (module M00938, partly present)
1. UDP <=> dUDP. Reaction R02018 (RnrL, RnrS), as in step 7 of module M00053.
2. dUDP <=> dUTP. Reaction R02331 (awd, nmdyn-D7, 117210690), as in step 8 of module M00053.
3. dUTP <=> dUMP. Reaction R02100. No gene is listed for this step.
4. dUMP <=> dTMP. dUMP + 5,10-Methylenetetrahydrofolate <=> Dihydrofolate + dTMP (R02101, EC 2.1.1.45). Catalysed by thymidylate synthase: Ts (117214198).
5. dTMP <=> dTDP. ATP + dTMP <=> ADP + dTDP (R02094, EC 2.7.4.9). Catalysed by dTMP kinase: 117206122.
6. dTDP <=> dTTP. ATP + dTDP <=> ADP + dTTP (R02093, EC 2.7.4.6). Catalysed by nucleoside-diphosphate kinase: awd, nmdyn-D7, 117210690.

## Keratan sulfate degradation (module M00079, partly present)
1. Keratan sulfate <=> (Gal)2 (GlcNAc)2 (S)3. Reaction R07805. No gene is listed for this step.
2. (Gal)2 (GlcNAc)2 (S)3 <=> (Gal)2 (GlcNAc)2 (S)2. Reaction R07806. No gene is listed for this step.
3. (Gal)2 (GlcNAc)2 (S)2 <=> (Gal)1 (GlcNAc)2 (S)2. G01977 + H2O <=> G13073 + D-Galactose (R07807, EC 3.2.1.23). Catalysed by beta-galactosidase: 117206326.
4. (Gal)1 (GlcNAc)2 (S)2 <=> (Gal)1 (GlcNAc)2 (S)1. G13073 + H2O <=> G13074 + Sulfate (R07808, EC 3.1.6.14). Catalysed by N-acetylglucosamine-6-sulfatase: 117213595.
5. (Gal)1 (GlcNAc)2 (S)1 <=> (Gal)1 (GlcNAc)1 (S)1. G13074 + H2O <=> G01391 + N-Acetyl-D-glucosamine (R07809, EC 3.2.1.52). Catalysed by hexosaminidase: 117204658, Hexo1 (117207733).
* Alternative to steps 4-5: (Gal)1 (GlcNAc)2 (S)2 <=> (Gal)1 (GlcNAc)1 (S)1. G13073 + H2O <=> G01391 + N-Acetyl-D-glucosamine 6-sulfate (R07810, EC 3.2.1.52). Catalysed by hexosaminidase: 117204658, Hexo1.

## Catecholamine biosynthesis, tyrosine => dopamine => noradrenaline => adrenaline (module M00042, partly present)
1. L-Tyrosine <=> 3,4-Dihydroxy-L-phenylalanine. Tetrahydrobiopterin + L-Tyrosine + Oxygen <=> 3,4-Dihydroxy-L-phenylalanine + Dihydrobiopterin + H2O (R01815, EC 1.14.16.2). Catalysed by tyrosine 3-monooxygenase: ple (117213312).
2. 3,4-Dihydroxy-L-phenylalanine <=> Dopamine. 3,4-Dihydroxy-L-phenylalanine <=> Dopamine + CO2 (R02080, EC 4.1.1.28). Catalysed by aromatic-L-amino-acid/L-tryptophan decarboxylase: Ddc (117206336), 117206393.
3. Dopamine <=> L-Noradrenaline. Dopamine + 2 Ascorbate + Oxygen <=> L-Noradrenaline + 2 Monodehydroascorbate + H2O (R02535, EC 1.14.17.1). Catalysed by dopamine beta-monooxygenase: Tbh (117209243).
4. L-Noradrenaline <=> L-Adrenaline. Reaction R02533. No gene is listed for this step.

## Dermatan sulfate degradation (module M00076, partly present)
1. Dermatan sulfate <=> (GalNAc)2 (GlcA)1 (LIdoA)1 (S)3. Reaction R07820. No gene is listed for this step.
2. (GalNAc)2 (GlcA)1 (LIdoA)1 (S)3 <=> (GalNAc)2 (GlcA)1 (LIdoA)1 (S)2. G13041 + H2O <=> G13042 + Sulfate (R07821, EC 3.1.6.13). Catalysed by iduronate 2-sulfatase: Ids.
3. (GalNAc)2 (GlcA)1 (LIdoA)1 (S)2 <=> (GalNAc)2 (GlcA)1 (S)2. Reaction R07822. No gene is listed for this step.
4. (GalNAc)2 (GlcA)1 (S)2 <=> (GalNAc)2 (GlcA)1 (S)1. G12336 + H2O <=> G13043 + Sulfate (R07823, EC 3.1.6.12). Catalysed by arylsulfatase B: 117206761, 117211943, 117211944, 117213786.
5. (GalNAc)2 (GlcA)1 (S)1 <=> DWA-2. G13043 + H2O <=> DWA-2 + N-Acetylgalactosamine (R07824, EC 3.2.1.35). Catalysed by hyaluronoglucosaminidase: 117214033.

## Glycogen biosynthesis, glucose-1P => glycogen/starch (module M00854, partly present)
1. D-Glucose 1-phosphate <=> UDP-glucose. Reaction R00289 (UGP), as in step 3 of module M00549.
2. UDP-glucose <=> Amylose. UDP-glucose + Amylose <=> UDP + Amylose (R00292, EC 2.4.1.11). Catalysed by glycogen synthase: GlyS (117207420).
3. From the substrate of step 1: D-Glucose 1-phosphate <=> ADP-glucose. Reaction R00948. No gene is listed for this step.
4. ADP-glucose <=> Amylose. Reaction R02421. No gene is listed for this step.
5. Amylose <=> Starch (R02110, EC 2.4.1.18). Catalysed by 1,4-alpha-glucan branching enzyme: AGBE (117214550).

## Lipoic acid biosynthesis, plants and bacteria, octanoyl-ACP => dihydrolipoyl-E2/H (module M00881, partly present)
1. Octanoyl-[acp] <=> [Lipoyl-carrier protein E2]-N6-octanoyl-L-lysine. Octanoyl-[acp] + Lipoyl-carrier protein E2 <=> [Lipoyl-carrier protein E2]-N6-octanoyl-L-lysine + Acyl-carrier protein (R12427, EC 2.3.1.181). Catalysed by lipoyltransferase 1: Lipt1 (117207233).
2. [Lipoyl-carrier protein E2]-N6-octanoyl-L-lysine <=> Enzyme N6-(dihydrolipoyl)lysine. [Lipoyl-carrier protein E2]-N6-octanoyl-L-lysine + [Fe-S] cluster scaffold protein carrying a [4Fe-4S]2+ cluster + 2 S-Adenosyl-L-methionine + 2 Reduced [2Fe-2S] ferredoxin + 8 H+ <=> Enzyme N6-(dihydrolipoyl)lysine + [Fe-S] cluster scaffold protein + 2 Hydrogen sulfide + 4 Fe2+ + 2 L-Methionine + 2 5'-Deoxyadenosine + 2 Oxidized [2Fe-2S] ferredoxin (R12423, EC 2.8.1.8). Catalysed by lipoyl synthase: Las (117210952).
3. From the substrate of step 1: Octanoyl-[acp] <=> [Glycine cleavage system H]-N6-octanoyl-L-lysine. Reaction R12428. No gene is listed for this step.
4. [Glycine cleavage system H]-N6-octanoyl-L-lysine <=> Dihydrolipoylprotein. [Glycine cleavage system H]-N6-octanoyl-L-lysine + [Fe-S] cluster scaffold protein carrying a [4Fe-4S]2+ cluster + 2 S-Adenosyl-L-methionine + 2 Reduced [2Fe-2S] ferredoxin + 8 H+ <=> Dihydrolipoylprotein + [Fe-S] cluster scaffold protein + 2 Hydrogen sulfide + 4 Fe2+ + 2 L-Methionine + 2 5'-Deoxyadenosine + 2 Oxidized [2Fe-2S] ferredoxin (R12424, EC 2.8.1.8). Catalysed by lipoyl synthase: Las.

## GABA biosynthesis, eukaryotes, putrescine => GABA (module M00135, partly present)
1. Putrescine <=> N-Acetylputrescine. Reaction R01156. No gene is listed for this step.
2. N-Acetylputrescine <=> N4-Acetylaminobutanal. N-Acetylputrescine + H2O + Oxygen <=> N4-Acetylaminobutanal + Ammonia + Hydrogen peroxide (R04025, EC 1.4.3.4). Catalysed by monoamine oxidase: 117206316.
3. N4-Acetylaminobutanal <=> 4-Acetamidobutanoate. N4-Acetylaminobutanal + NAD+ + H2O <=> 4-Acetamidobutanoate + NADH + H+ (R05050, EC 1.2.1.3). Catalysed by aldehyde dehydrogenase (NAD+): 117209568, Aldh; aldehyde dehydrogenase family 7 member A1: Aldh7A1.
4. 4-Acetamidobutanoate <=> 4-Aminobutanoate. Reaction R01987. No gene is listed for this step.

## Glycosaminoglycan biosynthesis, chondroitin sulfate backbone (module M00058, partly present)
1. (Gal)2 (GlcA)1 (Xyl)1 (Ser)1 <=> (Gal)2 (GalNAc)1 (GlcA)1 (Xyl)1 (Ser)1. Reaction R05929. No gene is listed for this step.
2. (Gal)2 (GalNAc)1 (GlcA)1 (Xyl)1 (Ser)1 <=> (Gal)2 (GalNAc)1 (GlcA)2 (Xyl)1 (Ser)1. UDP-D-glucuronate + G00158 <=> UDP + G00159 (R05931, EC 2.4.1.226). Catalysed by chondroitin polymerizing factor: Chpf (117214040); chondroitin sulfate synthase: Chsy (117216393).
3. (Gal)2 (GalNAc)1 (GlcA)2 (Xyl)1 (Ser)1 <=> (Gal)2 (GalNAc)2 (GlcA)2 (Xyl)1 (Ser)1. UDP-N-acetyl-D-galactosamine + G00159 <=> UDP + G00160 (R05932, EC 2.4.1.175). Catalysed by chondroitin polymerizing factor: Chpf; chondroitin sulfate synthase: Chsy.

## Melatonin biosynthesis, animals, tryptophan => serotonin => melatonin (module M00037, partly present)
1. L-Tryptophan <=> 5-Hydroxy-L-tryptophan. Tetrahydrobiopterin + L-Tryptophan + Oxygen <=> 5-Hydroxy-L-tryptophan + Dihydrobiopterin + H2O (R01814, EC 1.14.16.4). Catalysed by tryptophan 5-monooxygenase: Trhn (117204398).
2. 5-Hydroxy-L-tryptophan <=> Serotonin. 5-Hydroxy-L-tryptophan <=> Serotonin + CO2 (R02701, EC 4.1.1.28). Catalysed by aromatic-L-amino-acid/L-tryptophan decarboxylase: Ddc, 117206393.
3. Serotonin <=> N-Acetylserotonin. Reaction R02911. No gene is listed for this step.
4. N-Acetylserotonin <=> Melatonin. Reaction R03130. No gene is listed for this step.

## Phosphatidylethanolamine (PE) biosynthesis, PA => PS => PE (module M00093, partly present)
1. Phosphatidate <=> CDP-diacylglycerol. CTP + Phosphatidate <=> Diphosphate + CDP-diacylglycerol (R01799, EC 2.7.7.41). Catalysed by phosphatidate cytidylyltransferase: Cds (117209595).
2. CDP-diacylglycerol <=> Phosphatidylserine. Reaction R01800. No gene is listed for this step.
3. Phosphatidylserine <=> Phosphatidylethanolamine. Phosphatidylserine <=> Phosphatidylethanolamine + CO2 (R02055, EC 4.1.1.65). Catalysed by phosphatidylserine decarboxylase: Pisd (117210214).

## Further reactions
* (25R)-3alpha,7alpha,12alpha-Trihydroxy-5beta-cholestan-26-oyl-CoA <=> (25S)-3alpha,7alpha,12alpha-Trihydroxy-5beta-cholestan-26-oyl-CoA (R08734, EC 5.1.99.4). Catalysed by alpha-methylacyl-CoA racemase: Amacr (117206950).
* (25R)-3alpha,7alpha-Dihydroxy-5beta-cholestanoyl-CoA <=> (25S)-3alpha,7alpha-Dihydroxy-5beta-cholestanoyl-CoA (R08739, EC 5.1.99.4). Catalysed by alpha-methylacyl-CoA racemase: Amacr.
* 4,4-Dimethyl-5alpha-cholesta-8,14,24-trien-3beta-ol <=> 14-Demethyllanosterol. 14-Demethyllanosterol + NADP+ <=> 4,4-Dimethyl-5alpha-cholesta-8,14,24-trien-3beta-ol + NADPH + H+ (R05639, EC 1.3.1.70). Catalysed by Delta14-sterol reductase (lamin-B receptor): LBR (117205025).
* OPC8-CoA <=> trans-2-Enoyl-OPC8-CoA. OPC8-CoA + FAD <=> trans-2-Enoyl-OPC8-CoA + FADH2 (R07888, EC 1.3.3.6). Catalysed by acyl-CoA oxidase: 117205742, 117205743, 117205744, 117212094.
